EMBL GEMs Prevotella aff ruminicola Tc2 24 TC2 24: Inorganic Ion Transport and Metabolism
Organism: Prevotella aff ruminicola Tc2 24 TC2 24
21 reactions and 9 genes.
The model file names no subsystems; reactions are grouped by the subsystem or pathway that their identifiers have in BiGG, VMH, KEGG or MetaCyc, so a group may be only a fragment of its pathway.

1. Calcium / sodium antiporter (1:1)
   Calcium [cytosol] + Sodium [periplasm] <=> Sodium [cytosol] + Calcium [periplasm]
   Genes: WP_091916090.1

2. Cadmium (+2) transport in via permease (no H+)
   Cadmium [periplasm] => Cadmium [cytosol]
   Genes: WP_091914510.1

3. Chloride transport out via proton antiport (2:1) (periplasm)
   H+ [cytosol] + 2 Chloride [periplasm] => 2 Chloride [cytosol] + H+ [periplasm]
   Genes: WP_091899704.1

4. Cobalt transport in via permease (no H+)
   Co2+ [periplasm] => Co2+ [cytosol]
   Genes: WP_091914510.1

5. Copper transport in via permease (no H+)
   Cu2+ [periplasm] => Cu2+ [cytosol]
   Genes: WP_091914510.1

6. Iron (II) transport via ABC system (periplasm)
   ATP [cytosol] + H2O [cytosol] + Fe2+ [periplasm] => ADP [cytosol] + Fe2+ [cytosol] + H+ [cytosol] + Phosphate [cytosol]
   Genes: WP_091901092.1

7. Iron (+2) transport in via permease (no H+)
   Fe2+ [periplasm] => Fe2+ [cytosol]
   Genes: WP_091914510.1

8. Fe-enterobactin transport via ABC system (periplasm), EC 3.6.3.34
   ATP [cytosol] + H2O [cytosol] + Fe-enterobactin [periplasm] => ADP [cytosol] + Fe-enterobactin [cytosol] + H+ [cytosol] + Phosphate [cytosol]

9. Fe-enterobactin reduction (Fe(III)-unloading)
   FADH2 + 2 Fe-enterobactin => 2 Enterochelin + FAD + 2 Fe2+ + 2 H+  (cytosol)

10. Enterochelin transport (secretion periplasm)
   Enterochelin [periplasm] + H+ [periplasm] => H+ [cytosol] + Enterochelin [extracellular space]

11. Potassium transport in via proton symport (periplasm)
   H+ [periplasm] + Potassium [periplasm] => H+ [cytosol] + Potassium [cytosol]
   Genes: WP_091915694.1

12. Magnesium (+2) transport in via diffusion
   Magnesium [periplasm] => Magnesium [cytosol]

13. Manganese transport in via permease (no H+)
   Mn2+ [periplasm] => Mn2+ [cytosol]
   Genes: WP_091914510.1

14. Sodium transport out via proton antiport (cytoplasm to periplasm)
   Sodium [cytosol] + H+ [periplasm] => H+ [cytosol] + Sodium [periplasm]
   Genes: WP_091915964.1

15. Ammonia reversible transport (periplasm)
   Ammonium [periplasm] <=> Ammonium [cytosol]
   Genes: WP_091917021.1 (can also be spontaneous)

16. Salmochelin S4 Fe III transport via ABC system periplasm
   ATP [cytosol] + H2O [cytosol] + Salmochelin-S4-Fe-III [periplasm] => ADP [cytosol] + H+ [cytosol] + Phosphate [cytosol] + Salmochelin-S4-Fe-III [cytosol]

17. Salmochelin S4 Fe III reduction Fe III unloading
   FADH2 + 2 Salmochelin-S4-Fe-III => FAD + 2 Fe2+ + 2 H+ + 2 Salmochelin-S4  (cytosol)

18. Salmochelin S4 transport secretion periplasm
   H+ [periplasm] + Salmochelin-S4 [periplasm] => H+ [cytosol] + Salmochelin-S4 [extracellular space]

19. Sulfate transport in via proton symport (periplasm to cytoplasm)
   H+ [periplasm] + Sulfate [periplasm] => H+ [cytosol] + Sulfate [cytosol]
   Genes: WP_091914871.1

20. Zinc (Zn+2) ABC transporter, efflux (periplasm), EC 3.6.3.5
   ATP [cytosol] + H2O [cytosol] + Zinc [cytosol] => ADP [cytosol] + H+ [cytosol] + Phosphate [cytosol] + Zinc [periplasm]
   Genes: WP_091916238.1

21. Zinc transport in via permease (no H+)
   Zinc [periplasm] => Zinc [cytosol]
   Genes: WP_091914510.1

Genes: WP_091916090.1, WP_091914510.1, WP_091899704.1, WP_091901092.1, WP_091915694.1, WP_091915964.1, WP_091917021.1, WP_091914871.1, WP_091916238.1